One subsystem of Path2Models BMID000000140398, a genome-scale metabolic model of Spirochaeta thermophila (strain ATCC 49972 / DSM 6192 / RI 19.B1): 10 reactions and 14 genes.
The model assigns no subsystems; reactions are grouped by the KEGG pathway of their KEGG reaction, so a group may be only a fragment of its pathway. Arrows are two-way because the pipeline did not curate directions.

1. L-Glutamate:ammonia ligase (ADP-forming), EC 6.3.1.2
   H(+) + L-glutamine zwitterion + ADP + phosphate <-> NH4(+) + ATP + L-glutamate  (intracellular)
   Genes: STHERM_c02830 or MetaCyc_GI3Y_283_MONOMER
   KEGG R00253

2. L-Glutamate:NADP+ oxidoreductase (transaminating), EC 1.4.1.13
   H(+) + 2-oxoglutarate + L-glutamine zwitterion + NADPH <-> NADP(+) + 2 L-glutamate  (intracellular)
   Genes: STHERM_c10250 or STHERM_c12570 or MetaCyc_GI3Y_1257_MONOMER
   KEGG R00114

3. L-glutamate:NAD+ oxidoreductase (transaminating), EC 1.4.1.14
   H(+) + NADH(2-) + 2-oxoglutarate + L-glutamine zwitterion <-> NAD(+) + 2 L-glutamate  (intracellular)
   Genes: STHERM_c10250 or STHERM_c12570 or MetaCyc_GI3Y_1257_MONOMER
   KEGG R00093

4. L-glutamate:NAD+ oxidoreductase (deaminating), EC 1.4.1.2, 1.4.1.3, 1.4.1.4
   H2O + NAD(+) + L-glutamate <-> H(+) + NADH(2-) + NH4(+) + 2-oxoglutarate  (intracellular)
   Genes: STHERM_c10250 or STHERM_c12570
   KEGG R00243

5. L-Glutamate:NADP+ oxidoreductase (deaminating), EC 1.4.1.13, 1.4.1.2, 1.4.1.3, 1.4.1.4
   H2O + NADP(+) + L-glutamate <-> H(+) + NH4(+) + 2-oxoglutarate + NADPH  (intracellular)
   Genes: STHERM_c10250 or STHERM_c12570 or MetaCyc_GI3Y_1257_MONOMER
   KEGG R00248

6. L-glutamate:ferredoxin oxidoreductase (transaminating), EC 1.4.7.1
   2 H(+) + 2 reduced ferredoxin + 2-oxoglutarate + L-glutamine zwitterion <-> 2 oxidized ferredoxin + 2 L-glutamate  (intracellular)
   Genes: MetaCyc_GI3Y_1257_MONOMER or MetaCyc_GI3Y_1024_MONOMER
   KEGG R00021

7. reduced ferredoxin:dinitrogen oxidoreductase (ATP-hydrolysing), EC 1.18.6.1
   8 H(+) + 8 reduced ferredoxin + 16 H2O + 16 ATP + dinitrogen <-> 2 NH4(+) + 8 oxidized ferredoxin + 16 ADP + 16 phosphate + H2  (intracellular)
   Genes: STHERM_c03490 or STHERM_c03500 or STHERM_c03530 or MetaCyc_GI3Y_349_MONOMER or MetaCyc_GI3Y_350_MONOMER or MetaCyc_GI3Y_353_MONOMER
   KEGG R05185

8. Ammonia:ferredoxin oxidoreductase, EC 1.7.7.1
   7 H(+) + nitrite + 6 reduced ferredoxin <-> NH4(+) + 6 oxidized ferredoxin + 2 H2O  (intracellular)
   Genes: MetaCyc_GI3Y_1621_MONOMER
   KEGG R00790

9. Reduced flavodoxin:dinitrogen oxidoreductase (ATP-hydrolysing), EC 1.19.6.1
   H2O + ATP + 6 a reduced flavodoxin + dinitrogen <-> 2 NH4(+) + 6 an oxidized flavodoxin + ADP + phosphate  (intracellular)
   Genes: STHERM_c03490 or STHERM_c03500 or STHERM_c03530
   KEGG R05186

10. ammonia:NAD+ oxidoreductase, EC 1.7.1.10, 1.7.99.1
   2 H(+) + NADH(2-) + hydroxylamine <-> NH4(+) + H2O + NAD(+)  (intracellular)
   Genes: MetaCyc_GI3Y_2014_MONOMER
   KEGG R00143

Subsystem: Nitrogen metabolism